Cardiolipin Biosynthesis CL(22:5(7Z,10Z,13Z,16Z,19Z)/16:0/14:0/16:0) (SMP0683386)

Organism: Rattus norvegicus
Category: Metabolite Pathway / Metabolic
Propagated by homology from SMP0234001

Description
Cardiolipin (CL) is an important component of the inner mitochondrial membrane where it constitutes about 20% of the total lipid composition. It is essential for the optimal function of numerous enzymes that are involved in mitochondrial energy metabolism (Wikipedia). Cardiolipin biosynthesis occurs mainly in the mitochondria, but there also exists an alternative synthesis route for CDP-diacylglycerol that takes place in the endoplasmic reticulum. This second route may supplement this pathway. All membrane-localized enzymes are coloured dark green in the image. First, dihydroxyacetone phosphate (or glycerone phosphate) from glycolysis is used by the cytosolic enzyme glycerol-3-phosphate dehydrogenase [NAD(+)] to synthesize sn-glycerol 3-phosphate. Second, the mitochondrial outer membrane enzyme glycerol-3-phosphate acyltransferase esterifies an acyl-group to the sn-1 position of sn-glycerol 3-phosphate to form 1-acyl-sn-glycerol 3-phosphate (lysophosphatidic acid or LPA). Third, the enzyme 1-acyl-sn-glycerol-3-phosphate acyltransferase converts LPA into phosphatidic acid (PA or 1,2-diacyl-sn-glycerol 3-phosphate) by esterifying an acyl-group to the sn-2 position of the glycerol backbone. PA is then transferred to the inner mitochondrial membrane to continue cardiolipin synthesis. Fourth, magnesium-dependent phosphatidate cytidylyltransferase catalyzes the conversion of PA into CDP-diacylglycerol. Fifth, CDP-diacylglycerol--glycerol-3-phosphate 3-phosphatidyltransferase synthesizes phosphatidylglycerophosphate (PGP). Sixth, phosphatidylglycerophosphatase and protein-tyrosine phosphatase dephosphorylates PGP to form phosphatidylglycerol (PG). Last, cardiolipin synthase catalyzes the synthesis of cardiolipin by transferring a phosphatidyl group from a second CDP-diacylglycerol to PG. It requires a divalent metal cation cofactor.

References
PMID 15057822, PMID 22673903, PMID 15489334, PMID 15632090